Microbial metabolism in diverse environments in an organism or community that the file does not name
Subsystem of model_aferrooxidans_v4_clone (jcapels/boimmg), a genome-scale metabolic model of an organism or community that the file does not name. It holds 117 reactions and 88 genes.

- 2-Phospho-D-glycerate ⇌ H2O + Phosphoenolpyruvate in the inside. 2-Phospho-D-glycerate <=> Phosphoenolpyruvate + H2O (EC 4.2.1.11), encoded by eno. KEGG R00658.
- ITP + Oxaloacetate ⇌ Phosphoenolpyruvate + CO2 + IDP in the inside. ITP + Oxaloacetate <=> IDP + Phosphoenolpyruvate + CO2 (EC 4.1.1.32), encoded by pckG. KEGG R00726.
- Phosphoenolpyruvate + ADP → ATP + Pyruvate in the inside. ADP + Phosphoenolpyruvate => ATP + Pyruvate (EC 2.7.1.40), encoded by AFER_RS05705. KEGG R00200.
- NAD+ + Pyruvate + CoA ⇌ H+ + NADH + CO2 + Acetyl-CoA in the inside. Pyruvate + CoA + NAD+ <=> Acetyl-CoA + CO2 + NADH + H+ (EC 2.3.1.12, 1.2.4.1, 1.8.1.4), encoded by AFER_RS04255 or AFER_RS04265 or AFER_RS04260 or AFER_RS03690 or AFER_RS01520 or AFER_RS04250 or AFER_RS03670. KEGG R00209.
- ATP + HCO3- + Acetyl-CoA ⇌ ADP + Malonyl-CoA + Orthophosphate in the inside. ATP + Acetyl-CoA + HCO3- <=> ADP + Orthophosphate + Malonyl-CoA (EC 6.4.1.2), encoded by AFER_RS05290 or AFER_RS03755. KEGG R00742.
- Benzoylacetyl-CoA + CoA ⇌ Benzoyl-CoA + Acetyl-CoA in the inside. Benzoylacetyl-CoA + CoA <=> Benzoyl-CoA + Acetyl-CoA (EC 2.3.1.16), encoded by AFER_RS01350 or AFER_RS00420. KEGG R05506.
- Succinyl-CoA + Acetyl-CoA ⇌ 3-Oxoadipyl-CoA + CoA in the inside. Succinyl-CoA + Acetyl-CoA <=> CoA + 3-Oxoadipyl-CoA (EC 2.3.1.174, 2.3.1.16), encoded by AFER_RS01350 or AFER_RS07055 or AFER_RS00420. KEGG R00829.
- (3S)-3-Hydroxyadipyl-CoA + NAD+ ⇌ H+ + 3-Oxoadipyl-CoA + NADH in the inside. (3S)-3-Hydroxyadipyl-CoA + NAD+ <=> 3-Oxoadipyl-CoA + NADH + H+ (EC 1.1.1.157, 1.1.1.35), encoded by AFER_RS07080 or AFER_RS03680 or AFER_RS07900. KEGG R06941.
- 3-Oxo-5,6-dehydrosuberyl-CoA + CoA ⇌ 5-Carboxy-2-pentenoyl-CoA + Acetyl-CoA in the inside. 3-Oxo-5,6-dehydrosuberyl-CoA + CoA <=> 5-Carboxy-2-pentenoyl-CoA + Acetyl-CoA (EC 2.3.1.223), encoded by AFER_RS07055. KEGG R09839.
- L-Serine + Acetyl-CoA → CoA + O-Acetyl-L-serine in the inside. L-Serine + Acetyl-CoA => O-Acetyl-L-serine + CoA (EC 2.3.1.30), encoded by AFER_RS06870. KEGG R00586.
- Hydrogen sulfide + O-Acetyl-L-serine → Acetate + L-Cysteine in the inside. O-Acetyl-L-serine + Hydrogen sulfide => L-Cysteine + Acetate (EC 2.5.1.65, 2.5.1.47), encoded by AFER_RS01390 or AFER_RS06875. KEGG R00897.
- Acetate + ATP + CoA → Diphosphate + AMP + Acetyl-CoA in the inside. ATP + Acetate + CoA => AMP + Diphosphate + Acetyl-CoA (EC 6.2.1.1), encoded by AFER_RS06620 or AFER_RS05885 or AFER_RS08505. KEGG R00235.
- 3-Oxopimeloyl-CoA + CoA ⇌ Glutaryl-CoA + Acetyl-CoA in the inside. 3-Oxopimeloyl-CoA + CoA <=> Glutaryl-CoA + Acetyl-CoA (EC 2.3.1.16), encoded by AFER_RS01350 or AFER_RS00420. KEGG R05586.
- 2 Acetyl-CoA → Acetoacetyl-CoA + CoA in the inside. 2 Acetyl-CoA => CoA + Acetoacetyl-CoA (EC 2.3.1.16, 2.3.1.9), encoded by AFER_RS01350 or AFER_RS00420 or AFER_RS00545. KEGG R00238.
- H+ + Acetoacetyl-CoA + NADPH → NADP+ + (S)-3-Hydroxybutanoyl-CoA in the inside. (S)-3-Hydroxybutanoyl-CoA + NADP+ => Acetoacetyl-CoA + NADPH + H+ (EC 1.1.1.157), encoded by AFER_RS07900 or AFER_RS07080. KEGG R01976.
- (S)-3-Hydroxybutanoyl-CoA → H2O + Crotonoyl-CoA in the inside. (S)-3-Hydroxybutanoyl-CoA => Crotonoyl-CoA + H2O (EC 4.2.1.17), encoded by AFER_RS04330 or AFER_RS02855 or AFER_RS07075. KEGG R03026.
- NADP+ + Butanoyl-CoA ⇌ Crotonoyl-CoA + H+ + NADPH in the inside. Butanoyl-CoA + NADP+ <=> Crotonoyl-CoA + NADPH + H+ (EC 1.3.1.86), encoded by AFER_RS00540. KEGG R09738.
- NAD+ + (S)-3-Hydroxybutanoyl-CoA ⇌ H+ + Acetoacetyl-CoA + NADH in the inside. (S)-3-Hydroxybutanoyl-CoA + NAD+ <=> Acetoacetyl-CoA + NADH + H+ (EC 1.1.1.35), encoded by AFER_RS03680. KEGG R01975.
- H2O + 5-Carboxy-2-pentenoyl-CoA ⇌ (3S)-3-Hydroxyadipyl-CoA in the inside. 5-Carboxy-2-pentenoyl-CoA + H2O <=> (3S)-3-Hydroxyadipyl-CoA (EC 4.2.1.17), encoded by AFER_RS02855 or AFER_RS07075 or AFER_RS04330. KEGG R06942.
- ATP + Pyruvate + Orthophosphate → Diphosphate + Phosphoenolpyruvate + AMP in the inside. ATP + Pyruvate + Orthophosphate => AMP + Phosphoenolpyruvate + Diphosphate (EC 2.7.9.1), encoded by AFER_RS06500. KEGG R00206.
- Dihydromethanophenazine + Coenzyme M 7-mercaptoheptanoylthreonine-phosphate heterodisulfide → Coenzyme B + Coenzyme M + Methanophenazine in the inside. Coenzyme M 7-mercaptoheptanoylthreonine-phosphate heterodisulfide + Dihydromethanophenazine => Coenzyme B + Coenzyme M + Methanophenazine (EC 1.8.98.1), encoded by AFER_RS04965 or AFER_RS04960. KEGG R04540.
- Thiosulfate + Cyanide ion ⇌ Sulfite + Thiocyanate in the inside. Thiosulfate + Cyanide ion <=> Sulfite + Thiocyanate (EC 2.8.1.1), encoded by AFER_RS00830. KEGG R01931.
- Testosterone + NAD+ ⇌ H+ + Androstenedione + NADH in the inside. Testosterone + NAD+ <=> Androstenedione + NADH + H+ (EC 1.1.1.239, 1.1.1.51), encoded by AFER_RS03680. KEGG R01836.
- Testosterone + NADP+ ⇌ H+ + Androstenedione + NADPH in the inside. Testosterone + NADP+ <=> Androstenedione + NADPH + H+ (EC 1.1.1.64, 1.1.1.51), encoded by AFER_RS03680. KEGG R01838.
- Formaldehyde + Glutathione ⇌ S-(Hydroxymethyl)glutathione in the inside. Glutathione + Formaldehyde <=> S-(Hydroxymethyl)glutathione (EC 4.4.1.22), no gene assigned. KEGG R06982.
- H2O + NAD+ + Chloroacetaldehyde ⇌ H+ + NADH + Chloroacetic acid in the inside. Chloroacetaldehyde + NAD+ + H2O <=> Chloroacetic acid + NADH + H+ (EC 1.2.1.3), encoded by AFER_RS01370. KEGG R05286.
- Thiosulfate + Menaquinol ⇌ Menaquinone + Hydrogen sulfide + HSO3- in the inside. Thiosulfate + Menaquinol <=> HSO3- + Hydrogen sulfide + Menaquinone (EC 1.8.5.5), encoded by AFER_RS05230. KEGG R10149.
- Hydrogen sulfide + 2 Ferricytochrome c ⇌ Sulfur + 2 H+ + 2 Ferrocytochrome c in the inside. Hydrogen sulfide + 2 Ferricytochrome c <=> Sulfur + 2 Ferrocytochrome c + 2 H+ (EC 1.8.2.3), encoded by AFER_RS07255 or AFER_RS00385. KEGG R09499.
- H2O + 4-Nitrophenyl phosphate → Orthophosphate + 4-Nitrophenol in the inside. 4-Nitrophenyl phosphate + H2O => 4-Nitrophenol + Orthophosphate (EC 3.1.3.41, 3.1.3.2, 3.1.3.1), encoded by AFER_RS02675. KEGG R03024.
- 2,6-Dihydroxypseudooxynicotine ⇌ H2O + 2,6-Dihydroxy-N-methylmyosmine in the inside. 2,6-Dihydroxypseudooxynicotine <=> 2,6-Dihydroxy-N-methylmyosmine + H2O, no gene assigned. KEGG R07947.
- (2-Naphthyl)methanol + NAD+ ⇌ H+ + NADH + 2-Naphthaldehyde in the inside. (2-Naphthyl)methanol + NAD+ <=> 2-Naphthaldehyde + NADH + H+ (EC 1.1.1.1), encoded by AFER_RS01370. KEGG R06927.
- cis-3-Chloro-2-propene-1-ol + NAD+ ⇌ H+ + NADH + cis-3-Chloroallyl aldehyde in the inside. cis-3-Chloro-2-propene-1-ol + NAD+ <=> cis-3-Chloroallyl aldehyde + NADH + H+ (EC 1.1.1.1), encoded by AFER_RS01370. KEGG R05234.
- H2O + cis-3-Chloroallyl aldehyde ⇌ 2 H+ + cis-3-Chloroacrylic acid in the inside. cis-3-Chloroallyl aldehyde + H2O <=> cis-3-Chloroacrylic acid + 2 H+ (EC 1.2.1.3), encoded by AFER_RS01370. KEGG R05238.
- 4-Fluoromuconolactone + H2O ⇌ Hydrofluoric acid + 2-Maleylacetate in the inside. 4-Fluoromuconolactone + H2O <=> 2-Maleylacetate + Hydrofluoric acid (EC 3.1.1.45), encoded by AFER_RS00945. KEGG R08121.
- H2O + 5-Fluoromuconolactone ⇌ Hydrofluoric acid + 2-Maleylacetate in the inside. 5-Fluoromuconolactone + H2O <=> 2-Maleylacetate + Hydrofluoric acid (EC 3.1.1.45), encoded by AFER_RS00945. KEGG R08120.
- H2O + trans-4-Carboxymethylenebut-2-en-4-olide ⇌ 2-Maleylacetate in the inside. trans-4-Carboxymethylenebut-2-en-4-olide + H2O <=> 2-Maleylacetate (EC 3.1.1.45), encoded by AFER_RS00945. KEGG R06838.
- H2O + cis-4-Carboxymethylenebut-2-en-4-olide ⇌ 2-Maleylacetate in the inside. cis-4-Carboxymethylenebut-2-en-4-olide + H2O <=> 2-Maleylacetate (EC 3.1.1.45), encoded by AFER_RS00945. KEGG R03893.
- Sedoheptulose 1,7-bisphosphate ⇌ Glycerone phosphate + D-Erythrose 4-phosphate in the inside. Sedoheptulose 1,7-bisphosphate <=> Glycerone phosphate + D-Erythrose 4-phosphate (EC 4.1.2.13), encoded by AFER_RS04615. KEGG R01829.
- D-Fructose 1,6-bisphosphate ⇌ Glycerone phosphate + D-Glyceraldehyde 3-phosphate in the inside. D-Fructose 1,6-bisphosphate <=> Glycerone phosphate + D-Glyceraldehyde 3-phosphate (EC 4.1.2.13), encoded by AFER_RS04615. KEGG R01068.
- beta-D-Fructose 1,6-bisphosphate ⇌ Glycerone phosphate + D-Glyceraldehyde 3-phosphate in the inside. beta-D-Fructose 1,6-bisphosphate <=> Glycerone phosphate + D-Glyceraldehyde 3-phosphate (EC 4.1.2.13), encoded by AFER_RS04615. KEGG R01070.
- D-Fructose 1-phosphate ⇌ D-Glyceraldehyde + Glycerone phosphate in the inside. D-Fructose 1-phosphate <=> Glycerone phosphate + D-Glyceraldehyde (EC 4.1.2.13), encoded by AFER_RS04615. KEGG R02568.
- ATP + Glycerone ⇌ ADP + Glycerone phosphate in the inside. ATP + Glycerone <=> ADP + Glycerone phosphate (EC 2.7.1.29), encoded by AFER_RS04525. KEGG R01011.
- D-Glyceraldehyde 3-phosphate ⇌ Glycerone phosphate in the inside. D-Glyceraldehyde 3-phosphate <=> Glycerone phosphate (EC 5.3.1.1), encoded by tpiA. KEGG R01015.
- NAD+ + Orthophosphate + D-Glyceraldehyde 3-phosphate ⇌ H+ + NADH + 3-Phospho-D-glyceroyl phosphate in the inside. D-Glyceraldehyde 3-phosphate + Orthophosphate + NAD+ <=> 3-Phospho-D-glyceroyl phosphate + NADH + H+ (EC 1.2.1.59, 1.2.1.12), encoded by AFER_RS04380. KEGG R01061.
- ATP + 3-Phospho-D-glycerate ⇌ ADP + 3-Phospho-D-glyceroyl phosphate in the inside. ATP + 3-Phospho-D-glycerate <=> ADP + 3-Phospho-D-glyceroyl phosphate (EC 2.7.2.3), encoded by pgk. KEGG R01512.
- Sedoheptulose 7-phosphate + D-Glyceraldehyde 3-phosphate ⇌ beta-D-Fructose 6-phosphate + D-Erythrose 4-phosphate in the inside. Sedoheptulose 7-phosphate + D-Glyceraldehyde 3-phosphate <=> D-Erythrose 4-phosphate + beta-D-Fructose 6-phosphate (EC 2.2.1.2), encoded by tal. KEGG R01827.
- 2 5-Aminolevulinate → 2 H2O + Porphobilinogen in the inside. 2 5-Aminolevulinate => Porphobilinogen + 2 H2O (EC 4.2.1.24), encoded by AFER_RS01305. KEGG R00036.
- H2O + 4 Porphobilinogen → 4 Ammonia + Hydroxymethylbilane in the inside. 4 Porphobilinogen + H2O => Hydroxymethylbilane + 4 Ammonia (EC 2.5.1.61), encoded by AFER_RS01295. KEGG R00084.
- H+ + 4-Phospho-L-aspartate + NADPH → NADP+ + L-Aspartate 4-semialdehyde + Orthophosphate in the inside. L-Aspartate 4-semialdehyde + Orthophosphate + NADP+ => 4-Phospho-L-aspartate + NADPH + H+ (EC 1.2.1.11), encoded by asd. KEGG R02291.
- ATP + beta-D-Glucose ⇌ beta-D-Glucose 6-phosphate + ADP in the inside. ATP + beta-D-Glucose <=> ADP + beta-D-Glucose 6-phosphate (EC 2.7.1.1, 2.7.1.2), encoded by AFER_RS02555. KEGG R01600.
- beta-D-Glucose 6-phosphate + NADP+ → D-Glucono-1,5-lactone 6-phosphate + H+ + NADPH in the inside. beta-D-Glucose 6-phosphate + NADP+ => D-Glucono-1,5-lactone 6-phosphate + NADPH + H+ (EC 1.1.1.49, 1.1.1.363), encoded by zwf. KEGG R02736.
- H2O + D-Glucono-1,5-lactone 6-phosphate → 6-Phospho-D-gluconate in the inside. D-Glucono-1,5-lactone 6-phosphate + H2O => 6-Phospho-D-gluconate (EC 3.1.1.31), encoded by AFER_RS10925. KEGG R02035.
- N-Succinyl-2-L-amino-6-oxoheptanedioate + CoA → H2O + 2,3,4,5-Tetrahydrodipicolinate + Succinyl-CoA in the inside. CoA + N-Succinyl-2-L-amino-6-oxoheptanedioate => Succinyl-CoA + 2,3,4,5-Tetrahydrodipicolinate + H2O (EC 2.3.1.117), encoded by AFER_RS03390. KEGG R04365.
- Succinate + ATP + CoA ⇌ ADP + Orthophosphate + Succinyl-CoA in the inside. ATP + Succinate + CoA <=> ADP + Orthophosphate + Succinyl-CoA (EC 6.2.1.5), encoded by sucD or sucC. KEGG R00405.
- Succinyl-CoA → (R)-Methylmalonyl-CoA in the inside. (R)-Methylmalonyl-CoA => Succinyl-CoA (EC 5.4.99.2), encoded by AFER_RS03735. KEGG R00833.
- (R)-Methylmalonyl-CoA ⇌ (S)-Methylmalonyl-CoA in the inside. (R)-Methylmalonyl-CoA <=> (S)-Methylmalonyl-CoA (EC 5.1.99.1), encoded by AFER_RS00535. KEGG R02765.
- H2O + 2,3,4,5-Tetrahydrodipicolinate + NADP+ ⇌ H+ + NADPH + (2S,4S)-4-Hydroxy-2,3,4,5-tetrahydrodipicolinate in the inside. 2,3,4,5-Tetrahydrodipicolinate + NADP+ + H2O <=> (2S,4S)-4-Hydroxy-2,3,4,5-tetrahydrodipicolinate + NADPH + H+ (EC 1.17.1.8), encoded by dapB. KEGG R04199.
- H2O + 2,3,4,5-Tetrahydrodipicolinate + NAD+ ⇌ H+ + NADH + (2S,4S)-4-Hydroxy-2,3,4,5-tetrahydrodipicolinate in the inside. 2,3,4,5-Tetrahydrodipicolinate + NAD+ + H2O <=> (2S,4S)-4-Hydroxy-2,3,4,5-tetrahydrodipicolinate + NADH + H+ (EC 1.17.1.8), encoded by dapB. KEGG R04198.
- H2O + N-Succinyl-LL-2,6-diaminoheptanedioate ⇌ LL-2,6-Diaminoheptanedioate + Succinate in the inside. N-Succinyl-LL-2,6-diaminoheptanedioate + H2O <=> Succinate + LL-2,6-Diaminoheptanedioate (EC 3.5.1.18), encoded by AFER_RS03395. KEGG R02734.
- 9alpha-Hydroxyandrosta-1,4-diene-3,17-dione ⇌ 3-Hydroxy-9,10-secoandrosta-1,3,5(10)-triene-9,17-dione in the inside. 9alpha-Hydroxyandrosta-1,4-diene-3,17-dione <=> 3-Hydroxy-9,10-secoandrosta-1,3,5(10)-triene-9,17-dione, no gene assigned. KEGG R09885.
- alpha-D-Glucose + ATP ⇌ ADP + alpha-D-Glucose 6-phosphate in the inside. ATP + alpha-D-Glucose <=> ADP + alpha-D-Glucose 6-phosphate (EC 2.7.1.1, 2.7.1.2), encoded by AFER_RS02555. KEGG R01786.
- 2-Chloro-2,5-dihydro-5-oxofuran-2-acetate ⇌ cis-4-Carboxymethylenebut-2-en-4-olide + Hydrochloric acid in the inside. 2-Chloro-2,5-dihydro-5-oxofuran-2-acetate <=> cis-4-Carboxymethylenebut-2-en-4-olide + Hydrochloric acid, no gene assigned. KEGG R04500.
- Hydrochloric acid + 1,2,4-Trichlorobenzene ⇌ 1,3,4,6-Tetrachloro-1,4-cyclohexadiene in the inside. 1,2,4-Trichlorobenzene + Hydrochloric acid <=> 1,3,4,6-Tetrachloro-1,4-cyclohexadiene, no gene assigned. KEGG R05483.
- 2,4,5-Trichloro-2,5-cyclohexadiene-1-ol ⇌ 2,5-Dichlorophenol + Hydrochloric acid in the inside. 2,4,5-Trichloro-2,5-cyclohexadiene-1-ol <=> 2,5-Dichlorophenol + Hydrochloric acid, no gene assigned. KEGG R05484.
- NAD+ + Ethanol ⇌ H+ + Acetaldehyde + NADH in the inside. Ethanol + NAD+ <=> Acetaldehyde + NADH + H+ (EC 1.1.1.1, 1.1.1.71), encoded by AFER_RS01370. KEGG R00754.
- H2O + NAD+ + Acetaldehyde → H+ + Acetate + NADH in the inside. Acetaldehyde + NAD+ + H2O => Acetate + NADH + H+ (EC 1.2.1.3, 1.2.1.5), encoded by AFER_RS01370. KEGG R00710.
- 2 Oxygen + 2 2,3,6-Trihydroxypyridine ⇌ Blue pigment + 2 Hydrogen peroxide in the inside. 2 2,3,6-Trihydroxypyridine + 2 Oxygen <=> Blue pigment + 2 Hydrogen peroxide, no gene assigned. KEGG R07948.
- H2O + Allantoate → Ammonia + (S)-Ureidoglycine + CO2 in the inside. Allantoate + H2O => (S)-Ureidoglycine + Ammonia + CO2 (EC 3.5.3.9), encoded by AFER_RS07300. KEGG R02423.
- H2O + 2-Hydroxy-2,4-pentadienoate → 4-Hydroxy-2-oxopentanoate in the inside. 2-Hydroxy-2,4-pentadienoate + H2O => 4-Hydroxy-2-oxopentanoate (EC 4.2.1.80), encoded by AFER_RS06080. KEGG R02601.
- H2O + 2,3,5-Trichlorodienelactone ⇌ 2,3,5-Trichloromaleylacetate in the inside. 2,3,5-Trichlorodienelactone + H2O <=> 2,3,5-Trichloromaleylacetate (EC 3.1.1.45), encoded by AFER_RS00945. KEGG R09136.
- H2O + 5-(N-Methyl-4,5-dihydro-1H-pyrrol-2-yl)pyridin-2-ol ⇌ 6-Hydroxypseudooxynicotine in the inside. 5-(N-Methyl-4,5-dihydro-1H-pyrrol-2-yl)pyridin-2-ol + H2O <=> 6-Hydroxypseudooxynicotine (EC 1.5.3.5, 1.5.3.6), no gene assigned. KEGG R11049.
- 4-Carboxy-2-hydroxy-6-methoxy-6-oxohexa-2,4-dienoate ⇌ 2-Pyrone-4,6-dicarboxylate + Methanol in the inside. 4-Carboxy-2-hydroxy-6-methoxy-6-oxohexa-2,4-dienoate <=> 2-Pyrone-4,6-dicarboxylate + Methanol, no gene assigned. KEGG R09274.
- H2O + N-Methylmyosmine ⇌ Pseudooxynicotine in the inside. N-Methylmyosmine + H2O <=> Pseudooxynicotine, no gene assigned. KEGG R11176.
- D-Ribose 5-phosphate ⇌ D-Ribulose 5-phosphate in the inside. D-Ribose 5-phosphate <=> D-Ribulose 5-phosphate (EC 5.3.1.6), encoded by AFER_RS06150. KEGG R01056.
- ATP + D-Ribulose 5-phosphate ⇌ ADP + D-Ribulose 1,5-bisphosphate in the inside. ATP + D-Ribulose 5-phosphate <=> ADP + D-Ribulose 1,5-bisphosphate (EC 2.7.1.19), encoded by AFER_RS00855. KEGG R01523.
- H2O + D-Ribulose 1,5-bisphosphate + CO2 ⇌ 2 3-Phospho-D-glycerate in the inside. D-Ribulose 1,5-bisphosphate + CO2 + H2O <=> 2 3-Phospho-D-glycerate (EC 4.1.1.39), encoded by AFER_RS00615 or AFER_RS00610. KEGG R00024.
- NAD+ + 3-Phospho-D-glycerate ⇌ 3-Phosphonooxypyruvate + H+ + NADH in the inside. 3-Phospho-D-glycerate + NAD+ <=> 3-Phosphonooxypyruvate + NADH + H+ (EC 1.1.1.95), encoded by AFER_RS07920. KEGG R01513.
- O-Phospho-L-serine + 2-Oxoglutarate ⇌ 3-Phosphonooxypyruvate + L-Glutamate in the inside. O-Phospho-L-serine + 2-Oxoglutarate <=> 3-Phosphonooxypyruvate + L-Glutamate (EC 2.6.1.52), encoded by AFER_RS07930. KEGG R04173.
- L-Glutamate + Ammonia + ATP → ADP + Orthophosphate + L-Glutamine in the inside. ATP + L-Glutamate + Ammonia => ADP + Orthophosphate + L-Glutamine (EC 6.3.1.2), encoded by AFER_RS01260 or AFER_RS01255. KEGG R00253.
- L-Glutamate + ATP + tRNA(Glu) → Diphosphate + L-Glutamyl-tRNA(Glu) + AMP in the inside. tRNA(Glu) + L-Glutamate + ATP => L-Glutamyl-tRNA(Glu) + Diphosphate + AMP (EC 6.1.1.17, 6.1.1.24), encoded by gltX. KEGG R05578.
- L-Glutamate + Coenzyme F420-0 + GTP ⇌ GDP + Coenzyme F420-1 + Orthophosphate in the inside. Coenzyme F420-0 + GTP + L-Glutamate <=> Coenzyme F420-1 + GDP + Orthophosphate (EC 6.3.2.31), encoded by AFER_RS03800. KEGG R09399.
- L-Glutamate + GTP + Coenzyme F420-1 ⇌ Coenzyme F420 + GDP + Orthophosphate in the inside. Coenzyme F420-1 + GTP + L-Glutamate <=> Coenzyme F420 + GDP + Orthophosphate (EC 6.3.2.34), encoded by AFER_RS03800. KEGG R09400.
- L-Aspartate + 2-Oxoglutarate ⇌ L-Glutamate + Oxaloacetate in the inside. L-Aspartate + 2-Oxoglutarate <=> Oxaloacetate + L-Glutamate (EC 2.6.1.1), encoded by AFER_RS07925. KEGG R00355.
- H2O + L-Glutamate + NAD+ ⇌ H+ + Ammonia + NADH + 2-Oxoglutarate in the inside. L-Glutamate + NAD+ + H2O <=> 2-Oxoglutarate + Ammonia + NADH + H+ (EC 1.4.1.2, 1.4.1.3), encoded by AFER_RS10715. KEGG R00243.
- NAD+ + 2-Oxoglutarate + CoA → H+ + NADH + Succinyl-CoA + CO2 in the inside. 2-Oxoglutarate + CoA + NAD+ => Succinyl-CoA + CO2 + NADH + H+ (EC 2.3.1.61, 1.2.4.2, 1.8.1.4), encoded by AFER_RS01520 or AFER_RS03690 or AFER_RS04265. KEGG R08549.
- L-Glutamate → 4-Aminobutanoate + CO2 in the inside. L-Glutamate => 4-Aminobutanoate + CO2 (EC 4.1.1.15), encoded by AFER_RS08500. KEGG R00261.
- GTP + Oxaloacetate → Phosphoenolpyruvate + GDP + CO2 in the inside. GTP + Oxaloacetate => GDP + Phosphoenolpyruvate + CO2 (EC 4.1.1.32), encoded by pckG. KEGG R00431.
- D-Ribulose 5-phosphate ⇌ D-Xylulose 5-phosphate in the inside. D-Ribulose 5-phosphate <=> D-Xylulose 5-phosphate (EC 5.1.3.1), encoded by AFER_RS00845. KEGG R01529.
- trans-3-Chloro-2-propene-1-ol + NAD+ ⇌ H+ + trans-3-Chloroallyl aldehyde + NADH in the inside. trans-3-Chloro-2-propene-1-ol + NAD+ <=> trans-3-Chloroallyl aldehyde + NADH + H+ (EC 1.1.1.1), encoded by AFER_RS01370. KEGG R05233.
- H2O + trans-3-Chloroallyl aldehyde ⇌ 2 H+ + trans-3-Chloroacrylic acid in the inside. trans-3-Chloroallyl aldehyde + H2O <=> trans-3-Chloroacrylic acid + 2 H+ (EC 1.2.1.3), encoded by AFER_RS01370. KEGG R05237.
- H2O + cis-2-Chloro-4-carboxymethylenebut-2-en-1,4-olide ⇌ 2-Chloromaleylacetate in the inside. cis-2-Chloro-4-carboxymethylenebut-2-en-1,4-olide + H2O <=> 2-Chloromaleylacetate (EC 3.1.1.45), encoded by AFER_RS00945. KEGG R05511.
- Uroporphyrinogen III + 2 S-Adenosyl-L-methionine ⇌ Precorrin 2 + 2 S-Adenosyl-L-homocysteine in the inside. 2 S-Adenosyl-L-methionine + Uroporphyrinogen III <=> 2 S-Adenosyl-L-homocysteine + Precorrin 2 (EC 2.1.1.107), encoded by AFER_RS01300. KEGG R03194.
- ATP + L-Homoserine ⇌ ADP + O-Phospho-L-homoserine in the inside. ATP + L-Homoserine <=> ADP + O-Phospho-L-homoserine (EC 2.7.1.39), encoded by thrB or AFER_RS05460. KEGG R01771.
- NAD+ + (S)-Malate → H+ + NADH + Pyruvate + CO2 in the inside. (S)-Malate + NAD+ => Pyruvate + CO2 + NADH + H+ (EC 1.1.1.38, 1.1.1.39), encoded by AFER_RS03190. KEGG R00214.
- NADP+ + 5,10-Methylenetetrahydrofolate ⇌ 5,10-Methenyltetrahydrofolate + NADPH in the inside. 5,10-Methylenetetrahydrofolate + NADP+ <=> 5,10-Methenyltetrahydrofolate + NADPH (EC 1.5.1.5), encoded by folD. KEGG R01220.
- H2O + 5,10-Methenyltetrahydrofolate ⇌ H+ + 10-Formyltetrahydrofolate in the inside. 5,10-Methenyltetrahydrofolate + H2O <=> 10-Formyltetrahydrofolate + H+ (EC 3.5.4.9), encoded by folD. KEGG R01655.
- Maleylpyruvate ⇌ 3-Fumarylpyruvate in the inside. Maleylpyruvate <=> 3-Fumarylpyruvate (EC 5.2.1.4, 5.2.1.2), encoded by AFER_RS10725. KEGG R03868.
- H2O + NADP+ + Succinate semialdehyde → H+ + Succinate + NADPH in the inside. Succinate semialdehyde + NADP+ + H2O => Succinate + NADPH + H+ (EC 1.2.1.79, 1.2.1.16), encoded by AFER_RS06185. KEGG R00714.
- NAD+ + 3-Hydroxypimeloyl-CoA ⇌ H+ + NADH + 3-Oxopimeloyl-CoA in the inside. 3-Hydroxypimeloyl-CoA + NAD+ <=> 3-Oxopimeloyl-CoA + NADH + H+ (EC 1.1.1.259, 1.1.1.35), encoded by AFER_RS03680. KEGG R05305.
- H2O + Protoanemonin ⇌ cis-Acetylacrylate in the inside. Protoanemonin + H2O <=> cis-Acetylacrylate (EC 3.1.1.45), encoded by AFER_RS00945. KEGG R05510.
- H2O + 2-Oxo-2,3-dihydrofuran-5-acetate → 3-Oxoadipate in the inside. 2-Oxo-2,3-dihydrofuran-5-acetate + H2O => 3-Oxoadipate (EC 3.1.1.24), encoded by AFER_RS06720. KEGG R02991.
- H2O + 3-Chloro-2-methyldienelactone ⇌ 3-Chloro-2-methylmaleylacetate in the inside. 3-Chloro-2-methyldienelactone + H2O <=> 3-Chloro-2-methylmaleylacetate (EC 3.1.1.45), encoded by AFER_RS00945. KEGG R09220.
- Trichloroethanol ⇌ Chloral in the inside. Trichloroethanol <=> Chloral, no gene assigned. KEGG R09149.
- NAD+ + (Hydroxymethylphenyl)succinyl-CoA ⇌ H+ + NADH + Benzoylsuccinyl-CoA in the inside. (Hydroxymethylphenyl)succinyl-CoA + NAD+ <=> Benzoylsuccinyl-CoA + NADH + H+ (EC 1.1.1.35), encoded by AFER_RS03680. KEGG R05575.
- H2O + Xanthine + NAD+ → H+ + NADH + Urate in the inside. Xanthine + NAD+ + H2O => Urate + NADH + H+ (EC 1.17.1.4), encoded by AFER_RS08115 or AFER_RS08220 or AFER_RS08135. KEGG R02103.
- L-2,4-Diaminobutanoate ⇌ 1,3-Diaminopropane + CO2 in the inside. L-2,4-Diaminobutanoate <=> 1,3-Diaminopropane + CO2 (EC 4.1.1.86), encoded by AFER_RS00375. KEGG R07650.
- 3-Hydroxypropionyl-CoA ⇌ H2O + Propenoyl-CoA in the inside. 3-Hydroxypropionyl-CoA <=> Propenoyl-CoA + H2O (EC 4.2.1.116, 4.2.1.17), encoded by AFER_RS02855 or AFER_RS04330 or AFER_RS07075. KEGG R03045.
- H2O + 2-Chloro-5-methyl-cis-dienelactone ⇌ 2-Chloro-5-methylmaleylacetate in the inside. 2-Chloro-5-methyl-cis-dienelactone + H2O <=> 2-Chloro-5-methylmaleylacetate (EC 3.1.1.45), encoded by AFER_RS00945. KEGG R09222.
- (2R,3R)-3-Methylglutamyl-5-semialdehyde-N6-lysine ⇌ H2O + L-Pyrrolysine in the inside. (2R,3R)-3-Methylglutamyl-5-semialdehyde-N6-lysine <=> L-Pyrrolysine + H2O, no gene assigned. KEGG R10013.
- NAD+ + Epiandrosterone ⇌ 5alpha-Androstane-3,17-dione + H+ + NADH in the inside. Epiandrosterone + NAD+ <=> 5alpha-Androstane-3,17-dione + NADH + H+ (EC 1.1.1.51), encoded by AFER_RS03680. KEGG R09956.
- 2-Hydroxy-1,4-benzoquinone + H+ + NADH ⇌ Benzene-1,2,4-triol + NAD+ in the inside. 2-Hydroxy-1,4-benzoquinone + NADH + H+ <=> Benzene-1,2,4-triol + NAD+ (EC 1.6.5.7), encoded by AFER_RS05935. KEGG R05399.
- ATP + D-Ribose 5-phosphate ⇌ AMP + 5-Phospho-alpha-D-ribose 1-diphosphate in the inside. ATP + D-Ribose 5-phosphate <=> AMP + 5-Phospho-alpha-D-ribose 1-diphosphate (EC 2.7.6.1), encoded by prs. KEGG R01049.
- D-Allose 6-phosphate ⇌ D-Allulose 6-phosphate in the inside. D-Allose 6-phosphate <=> D-Allulose 6-phosphate (EC 5.3.1.6), encoded by AFER_RS06150. KEGG R09030.
- H2O + 2,5-Dichloro-carboxymethylenebut-2-en-4-olide ⇌ 2,5-Dichloro-4-oxohex-2-enedioate in the inside. 2,5-Dichloro-carboxymethylenebut-2-en-4-olide + H2O <=> 2,5-Dichloro-4-oxohex-2-enedioate (EC 3.1.1.45), encoded by AFER_RS00945. KEGG R06835.
- (2S)-Ethylmalonyl-CoA ⇌ (2R)-Ethylmalonyl-CoA in the inside. (2S)-Ethylmalonyl-CoA <=> (2R)-Ethylmalonyl-CoA (EC 5.1.99.1), encoded by AFER_RS00535. KEGG R09979.
- 1-Hydroxymethylnaphthalene + NAD+ ⇌ H+ + 1-Naphthaldehyde + NADH in the inside. 1-Hydroxymethylnaphthalene + NAD+ <=> 1-Naphthaldehyde + NADH + H+ (EC 1.1.1.1), encoded by AFER_RS01370. KEGG R06917.
- NAD+ + Dehydroepiandrosterone ⇌ H+ + 5-Androstene-3,17-dione + NADH in the inside. Dehydroepiandrosterone + NAD+ <=> 5-Androstene-3,17-dione + NADH + H+ (EC 1.1.1.51), encoded by AFER_RS03680. KEGG R09957.